# Cardiolipin Biosynthesis CL(10:0/15:0/24:0/24:0) (SMP0599810)

Organism: Rattus norvegicus
Category: Metabolite Pathway / Metabolic
Propagated by homology from SMP0177950

## Summary
Cardiolipin (CL) is an important component of the inner mitochondrial membrane where it constitutes about 20% of the total lipid composition. It is essential for the optimal function of numerous enzymes that are involved in mitochondrial energy metabolism (Wikipedia). Cardiolipin biosynthesis occurs mainly in the mitochondria, but there also exists an alternative synthesis route for CDP-diacylglycerol that takes place in the endoplasmic reticulum. This second route may supplement this pathway. All membrane-localized enzymes are coloured dark green in the image. First, dihydroxyacetone phosphate (or glycerone phosphate) from glycolysis is used by the cytosolic enzyme glycerol-3-phosphate dehydrogenase [NAD(+)] to synthesize sn-glycerol 3-phosphate. Second, the mitochondrial outer membrane enzyme glycerol-3-phosphate acyltransferase esterifies an acyl-group to the sn-1 position of sn-glycerol 3-phosphate to form 1-acyl-sn-glycerol 3-phosphate (lysophosphatidic acid or LPA). Third, the enzyme 1-acyl-sn-glycerol-3-phosphate acyltransferase converts LPA into phosphatidic acid (PA or 1,2-diacyl-sn-glycerol 3-phosphate) by esterifying an acyl-group to the sn-2 position of the glycerol backbone. PA is then transferred to the inner mitochondrial membrane to continue cardiolipin synthesis. Fourth, magnesium-dependent phosphatidate cytidylyltransferase catalyzes the conversion of PA into CDP-diacylglycerol. Fifth, CDP-diacylglycerol--glycerol-3-phosphate 3-phosphatidyltransferase synthesizes phosphatidylglycerophosphate (PGP). Sixth, phosphatidylglycerophosphatase and protein-tyrosine phosphatase dephosphorylates PGP to form phosphatidylglycerol (PG). Last, cardiolipin synthase catalyzes the synthesis of cardiolipin by transferring a phosphatidyl group from a second CDP-diacylglycerol to PG. It requires a divalent metal cation cofactor.

## References
PMID 15057822, PMID 22673903, PMID 15489334, PMID 15632090